Oxidative Phosphorylation in Actinoplanes missouriensis 431
Subsystem of KBase model GCF_000284295.1, a genome-scale metabolic model of Actinoplanes missouriensis 431. It holds 17 reactions and 33 genes.
The model file names no subsystems; reactions are grouped by the subsystem or pathway that their identifiers have in BiGG, VMH, KEGG or MetaCyc, so a group may be only a fragment of its pathway.

- NADPH + H+ + Ubiquinone-8 -> NADP + Ubiquinol-8 in the cytosol. quinone reductase (EC 1.6.5.2, 1.6.99.6), encoded by AMIS_RS02865.
- 2 H+ [cytosol] + H2 [cytosol] + Ubiquinone-8 [cytosol] -> 2 H+ [extracellular space] + Ubiquinol-8 [cytosol]. hydrogenase (ubiquinone-8: 2 protons) (EC 1.18.99.1), encoded by AMIS_RS24320 and AMIS_RS16180 and AMIS_RS24600.
- FADH2 + Ubiquinone-8 -> FAD + H+ + Ubiquinol-8 in the cytosol. succinate dehyrdogenase, encoded by AMIS_RS07480 and AMIS_RS36390 and AMIS_RS07475 and AMIS_RS36395.
- NADH + H+ + 2-Demethylmenaquinone 8 -> NAD + 2-Demethylmenaquinol 8 in the cytosol. quinone reductase (EC 1.6.5.2, 1.6.5.3), encoded by AMIS_RS28025 and AMIS_RS16290 and AMIS_RS15280 and AMIS_RS03910 and AMIS_RS08875 and AMIS_RS16185.
- NADH [cytosol] + 3.8 H+ [cytosol] + 2-Demethylmenaquinone 8 [cytosol] <-> NAD [cytosol] + 2.8 H+ [extracellular space] + 2-Demethylmenaquinol 8 [cytosol]. NADH dehydrogenase (demethylmenaquinone-8 & 2.8 protons) (EC 1.6.5.3), encoded by AMIS_RS02865.
- H2O [cytosol] + D-Glucose [cytosol] + Ubiquinone-8 [extracellular space] -> H+ [cytosol] + GLCN [cytosol] + Ubiquinol-8 [extracellular space]. Glucose dehydrogenase (ubiquinone-8 as acceptor), encoded by AMIS_RS09255.
- NADH [cytosol] + NADP [cytosol] + 2 H+ [extracellular space] <-> NAD [cytosol] + NADPH [cytosol] + 2 H+ [cytosol]. NAD(P) transhydrogenase (EC 1.6.1.1), encoded by AMIS_RS19475 and AMIS_RS19470.
- L-Lactate + Ubiquinone-8 -> Pyruvate + Ubiquinol-8 in the cytosol. lactate oxidation (EC 1.1.2.3), encoded by AMIS_RS12345.
- NADPH + H+ + 2-Demethylmenaquinone 8 -> NADP + 2-Demethylmenaquinol 8 in the cytosol. quinone reductase (EC 1.6.5.2, 1.6.99.6), encoded by AMIS_RS02865.
- Formate [cytosol] + 3 H+ [cytosol] + Ubiquinone-8 [cytosol] -> CO2 [cytosol] + 2 H+ [extracellular space] + Ubiquinol-8 [cytosol]. formate dehydrogenase (quinone-8: 2 protons) (EC 1.2.2.1), encoded by AMIS_RS29110 and AMIS_RS29105 and AMIS_RS29115.
- 2 H+ [cytosol] + Nitrate [cytosol] + Ubiquinol-8 [cytosol] -> H2O [cytosol] + 2 H+ [extracellular space] + Nitrite [cytosol] + Ubiquinone-8 [cytosol]. Nitrate reductase (Ubiquinol-8) (EC 1.7.99.4), encoded by (AMIS_RS17245 and AMIS_RS09475) or (AMIS_RS19740 and AMIS_RS19745 and AMIS_RS19735).
- 2 H+ [cytosol] + Nitrate [cytosol] + Menaquinol 8 [cytosol] <-> H2O [cytosol] + 2 H+ [extracellular space] + Nitrite [cytosol] + Menaquinone 8 [cytosol]. Nitrate reductase (Menaquinol-8), encoded by AMIS_RS18955 or (AMIS_RS17245 and AMIS_RS09475) or (AMIS_RS19735 and AMIS_RS19740 and AMIS_RS19745).
- NADH + H+ + Menaquinone 8 -> NAD + Menaquinol 8 in the cytosol. NADH dehydrogenase (menaquinone-8 & 0 protons) (EC 1.6.5.3), encoded by AMIS_RS28025 and AMIS_RS16290 and AMIS_RS15280 and AMIS_RS03910 and AMIS_RS08875 and AMIS_RS16185.
- 0.5 O2 [cytosol] + 2 H+ [cytosol] + Menaquinol 8 [cytosol] -> H2O [cytosol] + 2 H+ [extracellular space] + Menaquinone 8 [cytosol]. cytochrome oxidase bd (menaquinol-8: 2 protons), encoded by AMIS_RS07175 or (AMIS_RS24320 and AMIS_RS16180 and AMIS_RS24600) or AMIS_RS07170 or (AMIS_RS24325 and AMIS_RS24605 and AMIS_RS16175) or AMIS_RS07485.
- NADH [cytosol] + 3 H+ [cytosol] + Menaquinone 8 [cytosol] -> NAD [cytosol] + 2 H+ [extracellular space] + Menaquinol 8 [cytosol]. NADH dehydrogenase (menaquinone-8 & 2 protons) (EC 1.6.5.3), encoded by AMIS_RS02865.
- NADPH + H+ + Menaquinone 8 -> NADP + Menaquinol 8 in the cytosol. NADPH Quinone Reductase (Menaquinone-8) (EC 1.6.99.6), encoded by AMIS_RS02865.
- L-Lactate + Menaquinone 8 -> Pyruvate + Menaquinol 8 in the cytosol. L-Lactate dehydrogenase (menaquinone) (EC 1.1.2.3), encoded by AMIS_RS12345.

Genes: AMIS_RS02865, AMIS_RS24320, AMIS_RS16180, AMIS_RS24600, AMIS_RS07480, AMIS_RS36390, AMIS_RS07475, AMIS_RS36395, AMIS_RS28025, AMIS_RS16290, AMIS_RS15280, AMIS_RS03910, AMIS_RS08875, AMIS_RS16185, AMIS_RS09255, AMIS_RS19475, AMIS_RS19470, AMIS_RS12345, AMIS_RS29110, AMIS_RS29105, AMIS_RS29115, AMIS_RS18955, AMIS_RS17245, AMIS_RS09475, AMIS_RS19735, AMIS_RS19740, AMIS_RS19745, AMIS_RS07175, AMIS_RS07170, AMIS_RS24325, AMIS_RS24605, AMIS_RS16175, AMIS_RS07485